Lactobacillus paracollinoides strain TMW 1.1994 (Tjmoutinho/Lactobacillus): Arginine and proline metabolism
Organism: Secundilactobacillus paracollinoides
25 reactions and 27 genes.
The model file names no subsystems; reactions are grouped by the subsystem or pathway that their identifiers have in BiGG, VMH, KEGG or MetaCyc, so a group may be only a fragment of its pathway.

1. Creatinine iminohydrolase (rxn02090_c), EC 3.5.4.1, 3.5.4.21
   H2O + H+ + Creatinine ⇌ NH3 + N-Methylhydantoin  (cytosol)
   Genes: 240427_._20_._peg_._2727

2. 1-Pyrroline-4-hydroxy-2-carboxylate aminohydrolase (decyclizing) (rxn01635_c), EC 3.5.4.22
   NH3 + 2,5-Dioxopentanoate → H2O + H+ + 1-Pyrroline-4-hydroxy-2-carboxylate  (cytosol)
   Genes: 240427_._20_._peg_._2725

3. gamma-glutamyl-gamma aminobutyric acid dehydrogenase (rxn05127_c), EC 1.2.1.-
   H2O + NADP + gamma-glutamyl-gamma-butyraldehyde → NADPH + 2 H+ + gamma-Glutamyl-GABA  (cytosol)
   Genes: 240427_._20_._peg_._2091

4. L-Arginine iminohydrolase (rxn00395_c), EC 3.5.3.6
   H2O + L-Arginine → NH3 + Citrulline  (cytosol)
   Genes: 240427_._20_._peg_._936 or 240427_._20_._peg_._936

5. N2-Acetyl-L-ornithine:2-oxoglutarate aminotransferase (rxn01637_c), EC 2.6.1.11
   2-Oxoglutarate + N-Acetylornithine ⇌ L-Glutamate + 2-Acetamido-5-oxopentanoate  (cytosol)
   Genes: 240427_._20_._peg_._2390

6. ATP:L-glutamate 5-phosphotransferase (rxn00179_c), EC 2.7.2.11
   ATP + L-Glutamate ⇌ ADP + L-Glutamyl 5-phosphate  (cytosol)
   Genes: 240427_._20_._peg_._3066

7. L-glutamate-5-semialdehyde:NADP+ 5-oxidoreductase (phosphorylating) (rxn02373_c), EC 1.2.1.41
   NADPH + H+ + L-Glutamyl 5-phosphate → NADP + Phosphate + L-Glutamate5-semialdehyde  (cytosol)
   Genes: 240427_._20_._peg_._3067

8. L-glutamate 5-semialdehyde dehydratase (spontaneous) (rxn02374_c)
   L-Glutamate5-semialdehyde → H2O + H+ + 1-Pyrroline-5-carboxylate  (cytosol)

9. L-Proline:NADP+ 5-oxidoreductase (rxn00931_c), EC 1.5.1.2
   NADP + L-Proline ⇌ NADPH + 2 H+ + 1-Pyrroline-5-carboxylate  (cytosol)
   Genes: 240427_._20_._peg_._535

10. L-Proline:NAD+ 5-oxidoreductase (rxn00929_c), EC 1.5.1.2
   NAD + L-Proline ⇌ NADH + 2 H+ + 1-Pyrroline-5-carboxylate  (cytosol)
   Genes: 240427_._20_._peg_._535

11. Acetyl-CoA:L-glutamate N-acetyltransferase (rxn00192_c), EC 2.3.1.1
   Acetyl-CoA + L-Glutamate → CoA + H+ + N-Acetyl-L-glutamate  (cytosol)
   Genes: 240427_._20_._peg_._2392

12. N2-Acetyl-L-ornithine:L-glutamate N-acetyltransferase (rxn01636_c), EC 2.3.1.35
   L-Glutamate + N-Acetylornithine ⇌ Ornithine + N-Acetyl-L-glutamate  (cytosol)
   Genes: 240427_._20_._peg_._2392

13. L-ornithine carboxy-lyase (putrescine-forming) (rxn00470_c), EC 4.1.1.17
   Ornithine + H+ → CO2 + Putrescine  (cytosol)
   Genes: 240427_._20_._peg_._2097

14. L-Arginine:4-aminobutanoate amidinotransferase (rxn01461_c), EC 2.1.4.1
   L-Arginine + GABA ⇌ Ornithine + 4-Guanidinobutanoate  (cytosol)
   Genes: 240427_._20_._peg_._189 or 240427_._20_._peg_._2432

15. Carbamoyl-phosphate:L-ornithine carbamoyltransferase (rxn01019_c), EC 2.1.3.3
   Ornithine + Carbamoylphosphate → Phosphate + H+ + Citrulline  (cytosol)
   Genes: 240427_._20_._peg_._2604 or 240427_._20_._peg_._937

16. 4-Guanidinobutanoate amidinohydrolase (rxn01462_c), EC 3.5.3.7
   H2O + 4-Guanidinobutanoate ⇌ Urea + GABA  (cytosol)
   Genes: 240427_._20_._peg_._2064

17. ATP:N-acetyl-L-glutamate 5-phosphotransferase (rxn01917_c), EC 2.7.2.8
   ATP + N-Acetyl-L-glutamate ⇌ ADP + n-acetylglutamyl-phosphate  (cytosol)
   Genes: 240427_._20_._peg_._2391 or 240427_._20_._peg_._2391

18. N-acetyl-L-glutamate-5-semialdehyde:NADP+ 5-oxidoreductase (phosphrylating) (rxn02465_c), EC 1.2.1.38
   NADPH + H+ + n-acetylglutamyl-phosphate → NADP + Phosphate + 2-Acetamido-5-oxopentanoate  (cytosol)
   Genes: 240427_._20_._peg_._2393

19. 4-Guanidinobutanamide amidohydrolase (rxn02275_c), EC 3.5.1.4
   H2O + 4-Guanidinobutanamide → NH3 + 4-Guanidinobutanoate  (cytosol)
   Genes: 240427_._20_._peg_._2297

20. carbamoyl-phosphate:N2-acetyl-L-ornithine carbamoyltransferase (rxn05012_c), EC 2.1.3.9
   Carbamoylphosphate + N-Acetylornithine → Phosphate + H+ + N-Acetyl-L-citrulline  (cytosol)
   Genes: 240427_._20_._peg_._219 or 240427_._20_._peg_._2430 or 240427_._20_._peg_._2431 or 240427_._20_._peg_._2846

21. 4-Aminobutyraldehyde:NAD+ oxidoreductase (rxn01459_c), EC 1.2.1.3
   H2O + NADP + 4-Aminobutanal → NADPH + 2 H+ + GABA  (cytosol)
   Genes: 240427_._20_._peg_._2763 or 240427_._20_._peg_._2764

22. 4-aminobutanal:NAD+ 1-oxidoreductase (rxn01851_c), EC 1.2.1.-, 1.2.1.19, 1.2.1.3
   H2O + NAD + 4-Aminobutanal → NADH + 2 H+ + GABA  (cytosol)
   Genes: (240427_._20_._peg_._2763 or 240427_._20_._peg_._2764) or 240427_._20_._peg_._2091 or 240427_._20_._peg_._777

23. rxn05126 (rxn05126_c), EC 1.2.1.-
   H2O + NAD + gamma-glutamyl-gamma-butyraldehyde → NADH + 2 H+ + gamma-Glutamyl-GABA  (cytosol)
   Genes: 240427_._20_._peg_._2091

24. N2-succinyl-L-arginine iminohydrolase (decarboxylating) (rxn02927_c), EC 2.6.1.69, 3.5.3.23
   2 H2O + 2 H+ + N2-Succinyl-L-arginine → CO2 + 2 NH3 + N2-Succinyl-L-ornithine  (cytosol)
   Genes: 240427_._20_._peg_._936

25. Agmatine iminohydrolase (rxn01029_c), EC 3.5.3.12
   H2O + Agmatine → NH3 + N-Carbamoylputrescine  (cytosol)
   Genes: 240427_._20_._peg_._3355 or 240427_._20_._peg_._3359

Genes: 240427_._20_._peg_._3066, 240427_._20_._peg_._2392, 240427_._20_._peg_._2727, 240427_._20_._peg_._2097, 240427_._20_._peg_._2725, 240427_._20_._peg_._2091, 240427_._20_._peg_._936, 240427_._20_._peg_._2390, 240427_._20_._peg_._2297, 240427_._20_._peg_._2064, 240427_._20_._peg_._2391, 240427_._20_._peg_._535, 240427_._20_._peg_._219, 240427_._20_._peg_._2430, 240427_._20_._peg_._2431, 240427_._20_._peg_._2846, 240427_._20_._peg_._189, 240427_._20_._peg_._2432, 240427_._20_._peg_._2763, 240427_._20_._peg_._2764, 240427_._20_._peg_._777, 240427_._20_._peg_._3067, 240427_._20_._peg_._2393, 240427_._20_._peg_._3355, 240427_._20_._peg_._3359, 240427_._20_._peg_._2604, 240427_._20_._peg_._937